One subsystem of 437897.0 (lanl/friendlyNets), a genome-scale metabolic model of Megamonas funiformis: 8 reactions and 12 genes.
The model file names no subsystems; reactions are grouped by the subsystem or pathway that their identifiers have in BiGG, VMH, KEGG or MetaCyc, so a group may be only a fragment of its pathway.

1. Pyruvate:carbon-dioxide ligase (ADP-forming), EC 6.4.1.1
   ATP + Pyruvate + H2CO3 -> ADP + Phosphate + Oxaloacetate + H+  (cytosol)
   Genes: QIB60473.1

2. (S)-malate:NAD+ oxidoreductase, EC 1.1.1.299, 1.1.1.37
   L-Malate + NAD <-> NADH + Oxaloacetate + H+  (cytosol)
   Genes: QIB59293.1

3. acetyl-CoA:oxaloacetate C-acetyltransferase (thioester-hydrolysing), EC 2.3.3.1, 2.3.3.16, 2.3.3.3
   H2O + Acetyl-CoA + Oxaloacetate -> CoA + H+ + Citrate  (cytosol)
   Genes: QIB58987.1

4. citrate hydro-lyase (cis-aconitate-forming), EC 4.2.1.3, 4.2.1.4
   Citrate <-> H2O + cis-Aconitate  (cytosol)
   Genes: QIB58988.1

5. isocitrate hydro-lyase (cis-aconitate-forming), EC 4.2.1.3
   Isocitrate <-> cis-Aconitate + H2O  (cytosol)
   Genes: QIB58988.1

6. Succinate:CoA ligase (ADP-forming), EC 6.2.1.5
   ATP + CoA + Succinate -> Succinyl-CoA + ADP + Phosphate  (cytosol)
   Genes: QIB60813.1 and QIB60814.1

7. (S)-malate hydro-lyase (fumarate-forming), EC 4.2.1.2
   L-Malate <-> H2O + Fumarate  (cytosol)
   Genes: QIB60555.1 or QIB60554.1

8. 2-oxoglutarate:ferredoxin oxidoreductase (decarboxylating), EC 1.2.7.3
   CoA + 2-Oxoglutarate + 2 Oxidizedferredoxin -> CO2 + H+ + Succinyl-CoA + 2 Reducedferredoxin  (cytosol)
   Genes: QIB61136.1 or QIB61137.1 or QIB61135.1 or QIB61138.1

Subsystem: Citrate cycle (TCA cycle)